One subsystem of Methylocystis_sp (SergioBordel/ModelsMethanotrophs), a genome-scale metabolic model of an organism or community that the file does not name: 9 reactions and 8 genes.
The model file names no subsystems; reactions are grouped by the subsystem or pathway that their identifiers have in BiGG, VMH, KEGG or MetaCyc, so a group may be only a fragment of its pathway.

reaction | equation | compartment | EC | gene rule | PMID
6-Amino-2-oxohexanoate cyclation | 2-Oxo-6-aminocaproate -> H2O + H+ + delta1-Piperideine-2-carboxylate | cytosol_0 | - | - | -
Butanoyl-CoA:(acceptor) 2,3-oxidoreductase | NADH + H+ + Crotonyl-CoA -> NAD + Butyryl-CoA | cytosol_0 | 1.3.1.44, 1.3.8.1 | 6666666.293523.peg.1466 | -
Butanoyl-CoA:acetoacetate CoA-transferase | Butyryl-CoA + Acetoacetate <-> Butyrate + Acetoacetyl-CoA | cytosol_0 | 2.8.3.9 | 6666666.293523.peg.1718 or 6666666.293523.peg.1717 | -
rxn06515 | S-Adenosyl-L-methionine + Protein lysine -> S-Adenosyl-homocysteine + H+ + Protein N6-methyl-L-lysine | cytosol_0 | 2.1.1.43, 2.1.1.59, 2.1.1.60 | 6666666.293523.peg.2951 | -
S-Adenosyl-L-methionine:cytochrome-c-L-lysine N6-methyltransferase | S-Adenosyl-L-methionine + Protein N6-methyl-L-lysine <-> S-Adenosyl-homocysteine + H+ + Protein N6,N6-dimethyl-L-lysine | cytosol_0 | 2.1.1.43, 2.1.1.59, 2.1.1.60 | 6666666.293523.peg.2951 | -
S-Adenosyl-L-methionine:cytochrome-c-L-lysine N6-methyltransferase | S-Adenosyl-L-methionine + Protein N6,N6-dimethyl-L-lysine -> S-Adenosyl-homocysteine + Protein N6,N6,N6-trimethyl-L-lysine | cytosol_0 | 2.1.1.43, 2.1.1.59, 2.1.1.60 | 6666666.293523.peg.2951 | -
N2 D 1 carboxylethyl L lysine NADP plus oxidoreductase L lysine forming | H2O + NADP + Lysopine <-> NADPH + Pyruvate + L-Lysine + H+ | cytosol_0 | 1.5.1.16 | 6666666.293523.peg.586 | -
L lysine carboxy lyase cadaverine forming | L-Lysine + H+ -> CO2 + Cadaverine | cytosol_0 | 4.1.1.18 | 6666666.293523.peg.2244 | -
lysine racemase | L-Lysine <-> D-Lysine | cytosol_0 | 5.1.1.5, 5.1.1.9 | 6666666.293523.peg.3810 or 6666666.293523.peg.3980 | -

Subsystem: Lysine degradation